panAcinetobacter_radioresistens (opencobra/cobratoolbox): Fatty acid synthesis
Organism: an organism or community that the file does not name
142 reactions and 30 genes.

1. 3-hydroxyacyl-[acyl-carrier-protein] dehydratase (n-C12:1), EC 4.2.1.61
   (R)-3-hydroxy-cis-dodec-5-enoyl-[acyl-carrier protein] → H2O + trans-3-cis-5-dodecenoyl-[acyl-carrier protein]  (cytosol)

2. 3-hydroxyacyl-[acyl-carrier-protein] dehydratase (n-C14:1), EC 4.2.1.61
   (R)-3-hydroxy-cis-myristol-7-eoyl-[acyl-carrier protein] → H2O + trans-3-cis-7-myristoleoyl-[acyl-carrier protein]  (cytosol)

3. 3-hydroxyacyl-[acyl-carrier-protein] dehydratase (n-C16:1), EC 4.2.1.61
   (R)-3-hydroxy-cis-palm-9-eoyl-[acyl-carrier protein] → H2O + trans-3-cis-9-palmitoleoyl-[acyl-carrier protein]  (cytosol)

4. 3-hydroxyacyl-[acyl-carrier-protein] dehydratase (n-C18:1), EC 4.2.1.61
   (R)-3-hydroxy-cis-vacc-11-enoyl-[acyl-carrier protein] → H2O + trans-3-cis-11-vacceoyl-[acyl-carrier protein]  (cytosol)

5. 3-oxoacyl-[acyl-carrier-protein] synthase (n-C12:1), EC 2.3.1.41
   cis-dec-3-enoyl-[acyl-carrier protein] (n-C10:1) + H+ + Malonyl-[acyl-carrier protein] → 3-oxo-cis-dodec-5-enoyl-[acyl-carrier protein] + acyl carrier protein + CO2  (cytosol)

6. acyl-[acyl-carrier-protein] synthetase  (n-C18:0), EC 6.2.1.20
   acyl carrier protein + ATP + octadecanoate (n-C18:0) → AMP + Octadecanoyl-ACP (n-C18:0ACP) + Diphosphate  (cytosol)

7. acyl-[acyl-carrier-protein] synthetase  (n-C12:0), EC 6.2.1.
   acyl carrier protein + ATP + laurate → AMP + Dodecanoyl-ACP (n-C12:0ACP) + Diphosphate  (cytosol)

8. 3-oxoacyl-[acyl-carrier-protein] synthase (n-C14:0), EC 2.3.1.86
   Dodecanoyl-ACP (n-C12:0ACP) + H+ + Malonyl-[acyl-carrier protein] → 3-Oxotetradecanoyl-[acyl-carrier protein] + acyl carrier protein + CO2  (cytosol)
   Genes: (g.31202.CDS.2458 and unknown gene) or g.31202.CDS.2641

9. 3-oxoacyl-[acyl-carrier-protein] reductase (n-C14:0), EC 1.1.1.100, 2.3.1.-, 2.3.1.85
   3-Oxotetradecanoyl-[acyl-carrier protein] + H+ + NADPH ⇌ (R)-3-Hydroxytetradecanoyl-[acyl-carrier protein] + NADP+  (cytosol)
   Genes: g.31202.CDS.1160 or g.31202.CDS.212 or g.31202.CDS.1458 or g.31202.CDS.740 or g.31202.CDS.2429 or g.31202.CDS.369 or g.31202.CDS.1699 or g.31202.CDS.2166 or g.31202.CDS.2409 or g.31202.CDS.577

10. 3-hydroxyacyl-[acyl-carrier-protein] dehydratase (n-C14:0), EC 2.3.1.-, 2.3.1.85, 2.3.1.86
   (R)-3-Hydroxytetradecanoyl-[acyl-carrier protein] → H2O + trans-Tetradec-2-enoyl-[acyl-carrier protein]  (cytosol)

11. enoyl-[acyl-carrier-protein] reductase (NADH) (n-C14:0), EC 2.3.1.-
   H+ + NADH + trans-Tetradec-2-enoyl-[acyl-carrier protein] → Myristoyl-ACP (n-C14:0ACP) + NAD+  (cytosol)
   Genes: g.31202.CDS.939

12. 3-oxoacyl-[acyl-carrier-protein] synthase (n-C16:0), EC 2.3.1.86
   H+ + Malonyl-[acyl-carrier protein] + Myristoyl-ACP (n-C14:0ACP) → 3-Oxohexadecanoyl-[acyl-carrier protein] + acyl carrier protein + CO2  (cytosol)
   Genes: (unknown gene and g.31202.CDS.2458) or g.31202.CDS.2641

13. 3-oxoacyl-[acyl-carrier-protein] reductase (n-C16:0), EC 1.1.1.100, 2.3.1.-, 2.3.1.85
   3-Oxohexadecanoyl-[acyl-carrier protein] + H+ + NADPH ⇌ R-3-hydroxypalmitoyl-[acyl-carrier protein] + NADP+  (cytosol)
   Genes: g.31202.CDS.740 or g.31202.CDS.1458 or g.31202.CDS.212 or g.31202.CDS.1160 or g.31202.CDS.577 or g.31202.CDS.2409 or g.31202.CDS.2166 or g.31202.CDS.369 or g.31202.CDS.1699 or g.31202.CDS.2429

14. 3-hydroxyacyl-[acyl-carrier-protein] dehydratase (n-C16:0), EC 2.3.1.-, 2.3.1.85, 2.3.1.86
   R-3-hydroxypalmitoyl-[acyl-carrier protein] → H2O + trans-Hexadec-2-enoyl-[acyl-carrier protein]  (cytosol)

15. enoyl-[acyl-carrier-protein] reductase (NADH) (n-C16:0), EC 1.3.1.9
   H+ + NADH + trans-Hexadec-2-enoyl-[acyl-carrier protein] → NAD+ + Palmitoyl-ACP (n-C16:0ACP)  (cytosol)
   Genes: g.31202.CDS.939

16. 3-oxoacyl-[acyl-carrier-protein] synthase (n-C18:0), EC 2.3.1.41
   H+ + Malonyl-[acyl-carrier protein] + Palmitoyl-ACP (n-C16:0ACP) → 3-Oxooctadecanoyl-[acyl-carrier protein] + acyl carrier protein + CO2  (cytosol)
   Genes: unknown gene and g.31202.CDS.2458

17. 3-oxoacyl-[acyl-carrier-protein] reductase (n-C18:0), EC 1.1.1.100
   3-Oxooctadecanoyl-[acyl-carrier protein] + H+ + NADPH ⇌ (R)-3-Hydroxyoctadecanoyl-[acyl-carrier protein] + NADP+  (cytosol)
   Genes: g.31202.CDS.212 or g.31202.CDS.1160 or g.31202.CDS.740 or g.31202.CDS.1458 or g.31202.CDS.2166 or g.31202.CDS.1699 or g.31202.CDS.369 or g.31202.CDS.2429 or g.31202.CDS.577 or g.31202.CDS.2409

18. 3-hydroxyacyl-[acyl-carrier-protein] dehydratase (n-C18:0), EC 2.3.1.-, 4.2.1.-, 4.2.1.61
   (R)-3-Hydroxyoctadecanoyl-[acyl-carrier protein] → H2O + trans-octadec-2-enoyl-[acyl-carrier protein]  (cytosol)

19. enoyl-[acyl-carrier-protein] reductase (NADH) (n-C18:0), EC 1.3.1.9
   H+ + NADH + trans-octadec-2-enoyl-[acyl-carrier protein] → NAD+ + Octadecanoyl-ACP (n-C18:0ACP)  (cytosol)
   Genes: g.31202.CDS.939

20. 3-hydroxy-palmetoyl-ACP synthesis
   2 H+ + Malonyl-[acyl-carrier protein] + Myristoyl-ACP (n-C14:0ACP) + NADPH → R-3-hydroxypalmitoyl-[acyl-carrier protein] + acyl carrier protein + CO2 + NADP+  (cytosol)

21. 3-oxoacyl-[acyl-carrier-protein] synthase (n-C14:1), EC 2.3.1.41
   cis-dodec-5-enoyl-[acyl-carrier protein] (n-C12:1) + H+ + Malonyl-[acyl-carrier protein] → 3-oxo-cis-myristol-7-eoyl-[acyl-carrier protein] + acyl carrier protein + CO2  (cytosol)

22. 3-oxoacyl-[acyl-carrier-protein] synthase (n-C16:1), EC 2.3.1.41
   H+ + Malonyl-[acyl-carrier protein] + cis-tetradec-7-enoyl-[acyl-carrier protein] (n-C14:1) → 3-oxo-cis-palm-9-eoyl-[acyl-carrier protein] + acyl carrier protein + CO2  (cytosol)

23. 3-oxoacyl-[acyl-carrier-protein] synthase (n-C18:1), EC 2.3.1.179
   H+ + cis-hexadec-9-enoyl-[acyl-carrier protein] (n-C16:1) + Malonyl-[acyl-carrier protein] → 3-oxo-cis-vacc-11-enoyl-[acyl-carrier protein] + acyl carrier protein + CO2  (cytosol)

24. 2-methylpropionyl-ACPmalonyl-[acyl-carrier-protein] C-acyltransferase (decarboxylating)
   2-methylpropionyl-ACP,isobutyryl-ACP + H+ + Malonyl-[acyl-carrier protein] → 4-methyl-3-oxo-pentanoyl-ACP + acyl carrier protein + CO2  (cytosol)
   Genes: g.31202.CDS.2458 and unknown gene

25. 4-methyl-3-oxo-pentanoyl-ACPNADP+ oxidoreductase
   4-methyl-3-oxo-pentanoyl-ACP + H+ + NADPH ⇌ 4-methyl-3-hydroxy-pentanoyl-ACP + NADP+  (cytosol)
   Genes: g.31202.CDS.1458 or g.31202.CDS.740 or g.31202.CDS.1160 or g.31202.CDS.212 or g.31202.CDS.2409 or g.31202.CDS.577 or g.31202.CDS.2429 or g.31202.CDS.1699 or g.31202.CDS.369 or g.31202.CDS.2166

26. 3-methylbutanoyl-ACPmalonyl-[acyl-carrier-protein] C-acyltransferase (decarboxylating)
   3-methylbutanoyl-ACP,isovaleryl-ACP + H+ + Malonyl-[acyl-carrier protein] → 5-methyl-3-oxo-hexanoyl-ACP + acyl carrier protein + CO2  (cytosol)
   Genes: g.31202.CDS.2458 and unknown gene

27. 5-methyl-3-oxo-hexanoyl-ACPNADP+ oxidoreductase
   5-methyl-3-oxo-hexanoyl-ACP + H+ + NADPH ⇌ 5-methyl-3-hydroxy-hexanoyl-ACP + NADP+  (cytosol)
   Genes: g.31202.CDS.2409 or g.31202.CDS.577 or g.31202.CDS.2429 or g.31202.CDS.369 or g.31202.CDS.1699 or g.31202.CDS.2166 or g.31202.CDS.1458 or g.31202.CDS.740 or g.31202.CDS.1160 or g.31202.CDS.212

28. 5-methyl-3-hydroxy-hexanoyl-ACP hydro-lyase
   5-methyl-3-hydroxy-hexanoyl-ACP → 5-methyl-trans-hex-2-enoyl-ACP + H2O  (cytosol)
   Genes: unknown gene

29. 5-methyl-trans-hex-2-enoyl-ACPNAD+ oxidoreductase (A-specific)
   5-methyl-trans-hex-2-enoyl-ACP + H+ + NADH → 5-methyl-hexanoyl-ACP + NAD+  (cytosol)
   Genes: g.31202.CDS.939

30. 5-methyl-hexanoyl-ACPmalonyl-[acyl-carrier-protein] C-acyltransferase (decarboxylating)
   5-methyl-hexanoyl-ACP + H+ + Malonyl-[acyl-carrier protein] → 7-methyl-3-oxo-octanoyl-ACP + acyl carrier protein + CO2  (cytosol)
   Genes: unknown gene and g.31202.CDS.2458

31. 7-methyl-3-oxo-octanoyl-ACPNADP+ oxidoreductase
   7-methyl-3-oxo-octanoyl-ACP + H+ + NADPH ⇌ 7-methyl-3-hydroxy-octanoyl-ACP + NADP+  (cytosol)
   Genes: g.31202.CDS.212 or g.31202.CDS.1160 or g.31202.CDS.740 or g.31202.CDS.1458 or g.31202.CDS.2166 or g.31202.CDS.2429 or g.31202.CDS.369 or g.31202.CDS.1699 or g.31202.CDS.577 or g.31202.CDS.2409

32. 7-methyl-3-hydroxy-octanoyl-ACP hydro-lyase
   7-methyl-3-hydroxy-octanoyl-ACP → 7-methyl-trans-oct-2-enoyl-ACP + H2O  (cytosol)
   Genes: unknown gene

33. 7-methyl-trans-oct-2-enoyl-ACPNAD+ oxidoreductase (A-specific)
   7-methyl-trans-oct-2-enoyl-ACP + H+ + NADH → 7-methyl-octanoyl-ACP + NAD+  (cytosol)
   Genes: g.31202.CDS.939

34. 7-methyl-octanoyl-ACPmalonyl-[acyl-carrier-protein] C-acyltransferase (decarboxylating)
   7-methyl-octanoyl-ACP + H+ + Malonyl-[acyl-carrier protein] → 9-methyl-3-oxo-decanoyl-ACP + acyl carrier protein + CO2  (cytosol)
   Genes: g.31202.CDS.2458 and unknown gene

35. 9-methyl-3-oxo-decanoyl-ACPNADP+ oxidoreductase
   9-methyl-3-oxo-decanoyl-ACP + H+ + NADPH ⇌ 9-methyl-3-hydroxy-decanoyl-ACP + NADP+  (cytosol)
   Genes: g.31202.CDS.2166 or g.31202.CDS.2429 or g.31202.CDS.1699 or g.31202.CDS.369 or g.31202.CDS.577 or g.31202.CDS.2409 or g.31202.CDS.212 or g.31202.CDS.1160 or g.31202.CDS.740 or g.31202.CDS.1458

36. 9-methyl-3-hydroxy-decanoyl-ACP hydro-lyase
   9-methyl-3-hydroxy-decanoyl-ACP → 9-methyl-trans-dec-2-enoyl-ACP + H2O  (cytosol)
   Genes: unknown gene

37. 9-methyl-trans-dec-2-enoyl-ACPNAD+ oxidoreductase (A-specific)
   9-methyl-trans-dec-2-enoyl-ACP + H+ + NADH → 9-methyl-decanoyl-ACP + NAD+  (cytosol)
   Genes: g.31202.CDS.939

38. 9-methyl-decanoyl-ACPmalonyl-[acyl-carrier-protein] C-acyltransferase (decarboxylating)
   9-methyl-decanoyl-ACP + H+ + Malonyl-[acyl-carrier protein] → 11-methyl-3-oxo-dodecanoyl-ACP + acyl carrier protein + CO2  (cytosol)
   Genes: unknown gene and g.31202.CDS.2458

39. 11-methyl-3-oxo-dodecanoyl-ACPNADP+ oxidoreductase
   11-methyl-3-oxo-dodecanoyl-ACP + H+ + NADPH ⇌ 11-methyl-3-hydroxy-dodecanoyl-ACP + NADP+  (cytosol)
   Genes: g.31202.CDS.577 or g.31202.CDS.2409 or g.31202.CDS.2166 or g.31202.CDS.369 or g.31202.CDS.1699 or g.31202.CDS.2429 or g.31202.CDS.740 or g.31202.CDS.1458 or g.31202.CDS.212 or g.31202.CDS.1160

40. 11-methyl-3-hydroxy-dodecanoyl-ACP hydro-lyase
   11-methyl-3-hydroxy-dodecanoyl-ACP → 11-methyl-trans-dodec-2-enoyl-ACP + H2O  (cytosol)
   Genes: unknown gene

41. 11-methyl-trans-dodec-2-enoyl-ACPNAD+ oxidoreductase (A-specific)
   11-methyl-trans-dodec-2-enoyl-ACP + H+ + NADH → 11-methyl-dodecanoyl-ACP + NAD+  (cytosol)
   Genes: g.31202.CDS.939

42. 11-methyl-dodecanoyl-ACPmalonyl-[acyl-carrier-protein] C-acyltransferase (decarboxylating)
   11-methyl-dodecanoyl-ACP + H+ + Malonyl-[acyl-carrier protein] → 13-methyl-3-oxo-tetra-decanoyl-ACP + acyl carrier protein + CO2  (cytosol)
   Genes: unknown gene and g.31202.CDS.2458

43. 13-methyl-3-oxo-tetra-decanoyl-ACPNADP+ oxidoreductase
   13-methyl-3-oxo-tetra-decanoyl-ACP + H+ + NADPH ⇌ 13-methyl-3-hydroxy-tetra-decanoyl-ACP + NADP+  (cytosol)
   Genes: g.31202.CDS.212 or g.31202.CDS.1160 or g.31202.CDS.740 or g.31202.CDS.1458 or g.31202.CDS.2166 or g.31202.CDS.2429 or g.31202.CDS.369 or g.31202.CDS.1699 or g.31202.CDS.577 or g.31202.CDS.2409

44. 13-methyl-3-hydroxy-tetra-decanoyl-ACP hydro-lyase
   13-methyl-3-hydroxy-tetra-decanoyl-ACP → 13-methyl-trans-tetra-dec-2-enoyl-ACP + H2O  (cytosol)
   Genes: unknown gene

45. 13-methyl-trans-tetra-dec-2-enoyl-ACPNAD+ oxidoreductase (A-specific)
   13-methyl-trans-tetra-dec-2-enoyl-ACP + H+ + NADH → 13-methyl-tetra-decanoyl-ACP + NAD+  (cytosol)
   Genes: g.31202.CDS.939

46. 13-methyl-tetra-decanoyl-ACPmalonyl-[acyl-carrier-protein] C-acyltransferase (decarboxylating)
   13-methyl-tetra-decanoyl-ACP + H+ + Malonyl-[acyl-carrier protein] → 15-methyl-3-oxo-hexa-decanoyl-ACP + acyl carrier protein + CO2  (cytosol)
   Genes: g.31202.CDS.2458 and unknown gene

47. 15-methyl-3-oxo-hexa-decanoyl-ACPNADP+ oxidoreductase
   15-methyl-3-oxo-hexa-decanoyl-ACP + H+ + NADPH ⇌ 15-methyl-3-hydroxy-hexa-decanoyl-ACP + NADP+  (cytosol)
   Genes: g.31202.CDS.577 or g.31202.CDS.2409 or g.31202.CDS.2166 or g.31202.CDS.2429 or g.31202.CDS.369 or g.31202.CDS.1699 or g.31202.CDS.740 or g.31202.CDS.1458 or g.31202.CDS.212 or g.31202.CDS.1160

48. 15-methyl-3-hydroxy-hexa-decanoyl-ACP hydro-lyase
   15-methyl-3-hydroxy-hexa-decanoyl-ACP → 15-methyl-trans-hexa-dec-2-enoyl-ACP + H2O  (cytosol)
   Genes: unknown gene

49. 15-methyl-trans-hexa-dec-2-enoyl-ACPNAD+ oxidoreductase (A-specific)
   15-methyl-trans-hexa-dec-2-enoyl-ACP + H+ + NADH → 15-methyl-hexa-decanoyl-ACP + NAD+  (cytosol)
   Genes: g.31202.CDS.939

50. 4-methyl-3-oxo-hexanoyl-ACPmalonyl-[acyl-carrier-protein] C-acyltransferase (decarboxylating)
   2-methylbutanoyl-ACP,2-methylbutyryl-ACP + H+ + Malonyl-[acyl-carrier protein] → 4-methyl-3-oxo-hexanoyl-ACP + acyl carrier protein + CO2  (cytosol)
   Genes: unknown gene and g.31202.CDS.2458

51. 4-methyl-3-oxo-hexanoyl-ACPNADP+ oxidoreductase
   4-methyl-3-oxo-hexanoyl-ACP + H+ + NADPH ⇌ 4-methyl-3-hydroxy-hexanoyl-ACP + NADP+  (cytosol)
   Genes: g.31202.CDS.1458 or g.31202.CDS.740 or g.31202.CDS.1160 or g.31202.CDS.212 or g.31202.CDS.2409 or g.31202.CDS.577 or g.31202.CDS.369 or g.31202.CDS.1699 or g.31202.CDS.2429 or g.31202.CDS.2166

52. 4-methyl-3-hydroxy-hexanoyl-ACP hydro-lyase
   4-methyl-3-hydroxy-hexanoyl-ACP → 4-methyl-trans-hex-2-enoyl-ACP + H2O  (cytosol)
   Genes: unknown gene

53. 4-methyl-trans-hex-2-enoyl-ACPNAD+ oxidoreductase (A-specific)
   4-methyl-trans-hex-2-enoyl-ACP + H+ + NADH → 4-methyl-hexanoyl-ACP + NAD+  (cytosol)
   Genes: g.31202.CDS.939

54. 4-methyl-hexanoyl-ACPmalonyl-[acyl-carrier-protein] C-acyltransferase (decarboxylating)
   4-methyl-hexanoyl-ACP + H+ + Malonyl-[acyl-carrier protein] → 6-methyl-3-oxo-octanoyl-ACP + acyl carrier protein + CO2  (cytosol)
   Genes: unknown gene and g.31202.CDS.2458

55. 6-methyl-3-oxo-octanoyl-ACPNADP+ oxidoreductase
   6-methyl-3-oxo-octanoyl-ACP + H+ + NADPH ⇌ 6-methyl-3-hydroxy-octanoyl-ACP + NADP+  (cytosol)
   Genes: g.31202.CDS.2166 or g.31202.CDS.2429 or g.31202.CDS.369 or g.31202.CDS.1699 or g.31202.CDS.577 or g.31202.CDS.2409 or g.31202.CDS.212 or g.31202.CDS.1160 or g.31202.CDS.740 or g.31202.CDS.1458

56. 6-methyl-3-hydroxy-octanoyl-ACP hydro-lyase
   6-methyl-3-hydroxy-octanoyl-ACP → 6-methyl-trans-oct-2-enoyl-ACP + H2O  (cytosol)
   Genes: unknown gene

57. 6-methyl-trans-oct-2-enoyl-ACPNAD+ oxidoreductase (A-specific)
   6-methyl-trans-oct-2-enoyl-ACP + H+ + NADH → 6-methyl-octanoyl-ACP + NAD+  (cytosol)
   Genes: g.31202.CDS.939

58. 6-methyl-octanoyl-ACPmalonyl-[acyl-carrier-protein] C-acyltransferase (decarboxylating)
   6-methyl-octanoyl-ACP + H+ + Malonyl-[acyl-carrier protein] → 8-methyl-3-oxo-decanoyl-ACP + acyl carrier protein + CO2  (cytosol)
   Genes: unknown gene and g.31202.CDS.2458

59. 8-methyl-3-oxo-decanoyl-ACPNADP+ oxidoreductase
   8-methyl-3-oxo-decanoyl-ACP + H+ + NADPH ⇌ 8-methyl-3-hydroxy-decanoyl-ACP + NADP+  (cytosol)
   Genes: g.31202.CDS.212 or g.31202.CDS.1160 or g.31202.CDS.740 or g.31202.CDS.1458 or g.31202.CDS.2166 or g.31202.CDS.1699 or g.31202.CDS.369 or g.31202.CDS.2429 or g.31202.CDS.577 or g.31202.CDS.2409

60. 8-methyl-3-hydroxy-decanoyl-ACP hydro-lyase
   8-methyl-3-hydroxy-decanoyl-ACP → 8-methyl-trans-dec-2-enoyl-ACP + H2O  (cytosol)
   Genes: unknown gene

61. 8-methyl-trans-dec-2-enoyl-ACPNAD+ oxidoreductase (A-specific)
   8-methyl-trans-dec-2-enoyl-ACP + H+ + NADH → 8-methyl-decanoyl-ACP + NAD+  (cytosol)
   Genes: g.31202.CDS.939

62. 8-methyl-decanoyl-ACPmalonyl-[acyl-carrier-protein] C-acyltransferase (decarboxylating)
   8-methyl-decanoyl-ACP + H+ + Malonyl-[acyl-carrier protein] → 10-methyl-3-oxo-dodecanoyl-ACP + acyl carrier protein + CO2  (cytosol)
   Genes: g.31202.CDS.2458 and unknown gene

63. 10-methyl-3-oxo-dodecanoyl-ACPNADP+ oxidoreductase
   10-methyl-3-oxo-dodecanoyl-ACP + H+ + NADPH ⇌ 10-methyl-3-hydroxy-dodecanoyl-ACP + NADP+  (cytosol)
   Genes: g.31202.CDS.1699 or g.31202.CDS.369 or g.31202.CDS.2429 or g.31202.CDS.2166 or g.31202.CDS.2409 or g.31202.CDS.577 or g.31202.CDS.1160 or g.31202.CDS.212 or g.31202.CDS.1458 or g.31202.CDS.740

64. 10-methyl-3-hydroxy-dodecanoyl-ACP hydro-lyase
   10-methyl-3-hydroxy-dodecanoyl-ACP → 10-methyl-trans-dodec-2-enoyl-ACP + H2O  (cytosol)
   Genes: unknown gene

65. 10-methyl-trans-dodec-2-enoyl-ACPNAD+ oxidoreductase (A-specific)
   10-methyl-trans-dodec-2-enoyl-ACP + H+ + NADH → 10-methyl-dodecanoyl-ACP + NAD+  (cytosol)
   Genes: g.31202.CDS.939

66. 10-methyl-dodecanoyl-ACPmalonyl-[acyl-carrier-protein] C-acyltransferase (decarboxylating)
   10-methyl-dodecanoyl-ACP + H+ + Malonyl-[acyl-carrier protein] → 12-methyl-3-oxo-tetra-decanoyl-ACP + acyl carrier protein + CO2  (cytosol)
   Genes: g.31202.CDS.2458 and unknown gene

67. 12-methyl-3-oxo-tetra-decanoyl-ACPNADP+ oxidoreductase
   12-methyl-3-oxo-tetra-decanoyl-ACP + H+ + NADPH ⇌ 12-methyl-3-hydroxy-tetra-decanoyl-ACP + NADP+  (cytosol)
   Genes: g.31202.CDS.2429 or g.31202.CDS.1699 or g.31202.CDS.369 or g.31202.CDS.2166 or g.31202.CDS.2409 or g.31202.CDS.577 or g.31202.CDS.1160 or g.31202.CDS.212 or g.31202.CDS.1458 or g.31202.CDS.740

68. 12-methyl-3-hydroxy-tetra-decanoyl-ACP hydro-lyase
   12-methyl-3-hydroxy-tetra-decanoyl-ACP → 12-methyl-trans-tetra-dec-2-enoyl-ACP + H2O  (cytosol)
   Genes: unknown gene

69. 12-methyl-trans-tetra-dec-2-enoyl-ACPNAD+ oxidoreductase (A-specific)
   12-methyl-trans-tetra-dec-2-enoyl-ACP + H+ + NADH → 12-methyl-tetra-decanoyl-ACP + NAD+  (cytosol)
   Genes: g.31202.CDS.939

70. 12-methyl-tetra-decanoyl-ACPmalonyl-[acyl-carrier-protein] C-acyltransferase (decarboxylating)
   12-methyl-tetra-decanoyl-ACP + H+ + Malonyl-[acyl-carrier protein] → 14-methyl-3-oxo-hexa-decanoyl-ACP + acyl carrier protein + CO2  (cytosol)
   Genes: unknown gene and g.31202.CDS.2458

71. 14-methyl-3-oxo-hexa-decanoyl-ACPNADP+ oxidoreductase
   14-methyl-3-oxo-hexa-decanoyl-ACP + H+ + NADPH ⇌ 14-methyl-3-hydroxy-hexa-decanoyl-ACP + NADP+  (cytosol)
   Genes: g.31202.CDS.2409 or g.31202.CDS.577 or g.31202.CDS.369 or g.31202.CDS.1699 or g.31202.CDS.2429 or g.31202.CDS.2166 or g.31202.CDS.1458 or g.31202.CDS.740 or g.31202.CDS.1160 or g.31202.CDS.212

72. 14-methyl-3-hydroxy-hexa-decanoyl-ACP hydro-lyase
   14-methyl-3-hydroxy-hexa-decanoyl-ACP → 14-methyl-trans-hexa-dec-2-enoyl-ACP + H2O  (cytosol)
   Genes: unknown gene

73. 14-methyl-trans-hexa-dec-2-enoyl-ACPNAD+ oxidoreductase (A-specific)
   14-methyl-trans-hexa-dec-2-enoyl-ACP + H+ + NADH → 14-methyl-hexa-decanoyl-ACP + NAD+  (cytosol)
   Genes: g.31202.CDS.939

74. 10-methyl-trans-undec-2-enoyl-ACPNAD+ oxidoreductase (A-specific)
   10-methyl-trans-undec-2-enoyl-ACP + H+ + NADH → 10-methyl-undecanoyl-ACP + NAD+  (cytosol)
   Genes: g.31202.CDS.939

75. 10-methyl-undecanoyl-ACPmalonyl-[acyl-carrier-protein] C-acyltransferase (decarboxylating)
   10-methyl-undecanoyl-ACP + H+ + Malonyl-[acyl-carrier protein] → 12-methyl-3-oxo-tridecanoyl-ACP + acyl carrier protein + CO2  (cytosol)
   Genes: unknown gene and g.31202.CDS.2458

76. 12-methyl-3-oxo-tridecanoyl-ACPNADP+ oxidoreductase
   12-methyl-3-oxo-tridecanoyl-ACP + H+ + NADPH ⇌ 12-methyl-3-hydroxy-tridecanoyl-ACP + NADP+  (cytosol)
   Genes: g.31202.CDS.2166 or g.31202.CDS.1699 or g.31202.CDS.369 or g.31202.CDS.2429 or g.31202.CDS.577 or g.31202.CDS.2409 or g.31202.CDS.212 or g.31202.CDS.1160 or g.31202.CDS.740 or g.31202.CDS.1458

77. 12-methyl-trans-tridec-2-enoyl-ACPNAD+ oxidoreductase (A-specific)
   12-methyl-trans-tridec-2-enoyl-ACP + H+ + NADH → 12-methyl-tridecanoyl-ACP + NAD+  (cytosol)
   Genes: g.31202.CDS.939

78. 12-methyl-tridecanoyl-ACPmalonyl-[acyl-carrier-protein] C-acyltransferase (decarboxylating)
   12-methyl-tridecanoyl-ACP + H+ + Malonyl-[acyl-carrier protein] → 14-methyl-3-oxo-pentadecanoyl-ACP + acyl carrier protein + CO2  (cytosol)
   Genes: g.31202.CDS.2458 and unknown gene

79. 14-methyl-3-oxo-pentadecanoyl-ACPNADP+ oxidoreductase
   14-methyl-3-oxo-pentadecanoyl-ACP + H+ + NADPH ⇌ 14-methyl-3-hydroxy-pentadecanoyl-ACP + NADP+  (cytosol)
   Genes: g.31202.CDS.369 or g.31202.CDS.1699 or g.31202.CDS.2429 or g.31202.CDS.2166 or g.31202.CDS.2409 or g.31202.CDS.577 or g.31202.CDS.1160 or g.31202.CDS.212 or g.31202.CDS.1458 or g.31202.CDS.740

80. 14-methyl-trans-pentadec-2-enoyl-ACPNAD+ oxidoreductase (A-specific)
   14-methyl-trans-pentadec-2-enoyl-ACP + H+ + NADH → 14-methyl-pentadecanoyl-ACP + NAD+  (cytosol)
   Genes: g.31202.CDS.939

81. 4-methyl-trans-pent-2-enoyl-ACPNAD+ oxidoreductase (A-specific)
   4-methyl-trans-pent-2-enoyl-ACP + H+ + NADH → 4-methyl-pentanoyl-ACP + NAD+  (cytosol)
   Genes: g.31202.CDS.939

82. 4-methyl-pentanoyl-ACPmalonyl-[acyl-carrier-protein] C-acyltransferase (decarboxylating)
   4-methyl-pentanoyl-ACP + H+ + Malonyl-[acyl-carrier protein] → 6-methyl-3-oxo-heptanoyl-ACP + acyl carrier protein + CO2  (cytosol)
   Genes: unknown gene and g.31202.CDS.2458

83. 6-methyl-3-oxo-heptanoyl-ACPNADP+ oxidoreductase
   6-methyl-3-oxo-heptanoyl-ACP + H+ + NADPH ⇌ 6-methyl-3-hydroxy-heptanoyl-ACP + NADP+  (cytosol)
   Genes: g.31202.CDS.1160 or g.31202.CDS.212 or g.31202.CDS.1458 or g.31202.CDS.740 or g.31202.CDS.369 or g.31202.CDS.1699 or g.31202.CDS.2429 or g.31202.CDS.2166 or g.31202.CDS.2409 or g.31202.CDS.577

84. 6-methyl-trans-hept-2-enoyl-ACPNAD+ oxidoreductase (A-specific)
   6-methyl-trans-hept-2-enoyl-ACP + H+ + NADH → 6-methyl-heptanoyl-ACP + NAD+  (cytosol)
   Genes: g.31202.CDS.939

85. 6-methyl-heptanoyl-ACPmalonyl-[acyl-carrier-protein] C-acyltransferase (decarboxylating)
   6-methyl-heptanoyl-ACP + H+ + Malonyl-[acyl-carrier protein] → 8-methyl-3-oxo-nonanoyl-ACP + acyl carrier protein + CO2  (cytosol)
   Genes: unknown gene and g.31202.CDS.2458

86. 8-methyl-3-oxo-nonanoyl-ACPNADP+ oxidoreductase
   8-methyl-3-oxo-nonanoyl-ACP + H+ + NADPH ⇌ 8-methyl-3-hydroxy-nonanoyl-ACP + NADP+  (cytosol)
   Genes: g.31202.CDS.1458 or g.31202.CDS.740 or g.31202.CDS.1160 or g.31202.CDS.212 or g.31202.CDS.2409 or g.31202.CDS.577 or g.31202.CDS.1699 or g.31202.CDS.369 or g.31202.CDS.2429 or g.31202.CDS.2166

87. 8-methyl-trans-non-2-enoyl-ACPNAD+ oxidoreductase (A-specific)
   8-methyl-trans-non-2-enoyl-ACP + H+ + NADH → 8-methyl-nonanoyl-ACP + NAD+  (cytosol)
   Genes: g.31202.CDS.939

88. 8-methyl-nonanoyl-ACPmalonyl-[acyl-carrier-protein] C-acyltransferase (decarboxylating)
   8-methyl-nonanoyl-ACP + H+ + Malonyl-[acyl-carrier protein] → 10-methyl-3-oxo-undecanoyl-ACP + acyl carrier protein + CO2  (cytosol)
   Genes: unknown gene and g.31202.CDS.2458

89. 10-methyl-3-oxo-undecanoyl-ACPNADP+ oxidoreductase
   10-methyl-3-oxo-undecanoyl-ACP + H+ + NADPH ⇌ 10-methyl-3-hydroxy-undecanoyl-ACP + NADP+  (cytosol)
   Genes: g.31202.CDS.1458 or g.31202.CDS.740 or g.31202.CDS.1160 or g.31202.CDS.212 or g.31202.CDS.2409 or g.31202.CDS.577 or g.31202.CDS.2429 or g.31202.CDS.1699 or g.31202.CDS.369 or g.31202.CDS.2166

90. 3-hydroxyacyl-CoA dehydratase (3-hydroxyisobutyryl-CoA), EC 4.2.1.17
   2-Methylprop-2-enoyl-CoA + H2O → (S)-3-Hydroxyisobutyryl-CoA  (cytosol)
   Genes: g.31202.CDS.2863 or g.31202.CDS.355 or g.31202.CDS.1860 or g.31202.CDS.1091 or g.31202.CDS.909 or g.31202.CDS.519

91. 2-Methylprop-2-enoyl-CoA (2-Methylbut-2-enoyl-CoA)
   2-methylcrotonoyl-CoA(4-) + H2O ⇌ (2S,3S)-3-hydroxy-2-methylbutanoyl-CoA(4-)  (cytosol)
   Genes: (g.31202.CDS.2863 or g.31202.CDS.355 or g.31202.CDS.1860 or g.31202.CDS.1091 or g.31202.CDS.909 or g.31202.CDS.519) or g.31202.CDS.1577

92. 3-hydroxyacyl-CoA dehydrogenase (2-Methylacetoacetyl-CoA), EC 1.1.1.178, 1.1.1.35
   (2S,3S)-3-hydroxy-2-methylbutanoyl-CoA(4-) + NAD+ ⇌ 2-methylacetoacetyl-CoA(4-) + H+ + NADH  (cytosol)
   Genes: (g.31202.CDS.1577 and (g.31202.CDS.1577 or g.31202.CDS.1860 or g.31202.CDS.1464 or g.31202.CDS.822)) or (g.31202.CDS.1860 or g.31202.CDS.1577 or g.31202.CDS.1464 or g.31202.CDS.822)

93. fatty-acid--CoA ligase (tetradecanoate)
   ATP + CoA + tetradecanoate (n-C14:0) ⇌ AMP + Diphosphate + Tetradecanoyl-CoA (n-C14:0CoA)  (cytosol)
   Genes: g.31202.CDS.1650 or g.31202.CDS.1204 or g.31202.CDS.1373 or g.31202.CDS.2044 or g.31202.CDS.2287 or g.31202.CDS.1454

94. fatty-acid--CoA ligase (hexadecanoate), EC 6.2.1.3
   ATP + CoA + Hexadecanoate (n-C16:0) ⇌ AMP + Palmitoyl-CoA (n-C16:0CoA) + Diphosphate  (cytosol)
   Genes: g.31202.CDS.2287 or g.31202.CDS.2044 or g.31202.CDS.1454 or g.31202.CDS.1650 or g.31202.CDS.1204 or g.31202.CDS.1373

95. Fatty-Acid- Coenzyme A Ligase (Hexadecenoate)
   ATP + CoA + Hexadecenoate (n-C16:1) ⇌ AMP + Hexadecenoyl-CoA (n-C16:1CoA) + Diphosphate  (cytosol)
   Genes: g.31202.CDS.1204 or g.31202.CDS.1650 or g.31202.CDS.1373 or g.31202.CDS.2287 or g.31202.CDS.2044 or g.31202.CDS.1454

96. fatty-acid--CoA ligase (octadecanoate), EC 6.2.1.3
   ATP + CoA + octadecanoate (n-C18:0) ⇌ AMP + Diphosphate + Stearoyl-CoA (n-C18:0CoA)  (cytosol)
   Genes: g.31202.CDS.2044 or g.31202.CDS.2287 or g.31202.CDS.1454 or g.31202.CDS.1204 or g.31202.CDS.1650 or g.31202.CDS.1373

97. fatty-acid--CoA ligase (octadecenoate)
   ATP + CoA + octadecenoate (n-C18:1) ⇌ AMP + Octadecenoyl-CoA (n-C18:1CoA) + Diphosphate  (cytosol)
   Genes: g.31202.CDS.2044 or g.31202.CDS.2287 or g.31202.CDS.1454 or g.31202.CDS.1650 or g.31202.CDS.1204 or g.31202.CDS.1373

98. fatty-acid--CoA ligase (ANTEISO15)
   ATP + CoA + Fatty acid (Anteiso-C15:0) ⇌ fa4coa,Anteiso-C15:0 CoA Anteisopentadecanoyl-CoA + AMP + Diphosphate  (cytosol)
   Genes: g.31202.CDS.1650 or g.31202.CDS.1204 or g.31202.CDS.1373 or g.31202.CDS.2287 or g.31202.CDS.2044 or g.31202.CDS.1454

99. fatty-acid--CoA ligase (ANTEISO17)
   ATP + CoA + Fatty acid (Anteiso-C17:0) ⇌ fa12coa,Anteiso-C17:0 CoA Anteisoheptadecanoyl-CoA + AMP + Diphosphate  (cytosol)
   Genes: g.31202.CDS.2287 or g.31202.CDS.2044 or g.31202.CDS.1454 or g.31202.CDS.1650 or g.31202.CDS.1204 or g.31202.CDS.1373

100. fatty-acid--CoA ligase (ISO14)
   ATP + CoA + Fatty acid (Iso-C14:0) ⇌ AMP + fa1coa,Iso-C14:0 CoA Isotetradecanoyl-CoA + Diphosphate  (cytosol)
   Genes: g.31202.CDS.1204 or g.31202.CDS.1650 or g.31202.CDS.1373 or g.31202.CDS.2044 or g.31202.CDS.2287 or g.31202.CDS.1454

101. fatty-acid--CoA ligase (ISO15)
   ATP + CoA + Fatty acid (Iso-C15:0) ⇌ AMP + fa3coa,Iso-C15:0 CoA Isopentadecanoyl-CoA + Diphosphate  (cytosol)
   Genes: g.31202.CDS.2044 or g.31202.CDS.2287 or g.31202.CDS.1454 or g.31202.CDS.1650 or g.31202.CDS.1204 or g.31202.CDS.1373

102. fatty-acid--CoA ligase (ISO16)
   ATP + CoA + Fatty acid (iso-C16:0) ⇌ AMP + fa6coa,Iso-C16:0 CoA Isohexadecanoyl-CoA + Diphosphate  (cytosol)
   Genes: g.31202.CDS.1204 or g.31202.CDS.1650 or g.31202.CDS.1373 or g.31202.CDS.2044 or g.31202.CDS.2287 or g.31202.CDS.1454

103. fatty-acid--CoA ligase (ISO17)
   ATP + CoA + Fatty acid (Iso-C17:0) ⇌ AMP + fa11coa, Iso-C17:0 CoA Isoheptadecanoyl-CoA + Diphosphate  (cytosol)
   Genes: g.31202.CDS.1373 or g.31202.CDS.1204 or g.31202.CDS.1650 or g.31202.CDS.1454 or g.31202.CDS.2044 or g.31202.CDS.2287

104. 3-hydroxyacyl-CoA dehydrogenase (acetoacetyl-CoA), EC 1.1.1.35
   Acetoacetyl-CoA + H+ + NADH ⇌ (S)-3-hydroxybutanoyl-CoA(4-) + NAD+  (cytosol)
   Genes: ((g.31202.CDS.822 or g.31202.CDS.1464 or g.31202.CDS.1860 or g.31202.CDS.1577) and g.31202.CDS.1577) or (g.31202.CDS.822 or g.31202.CDS.1464 or g.31202.CDS.1577 or g.31202.CDS.1860)

105. 3-hydroxyacyl-CoA dehydratase (3-hydroxybutanoyl-CoA), EC 4.2.1.150, 4.2.1.17, 4.2.1.55
   (S)-3-hydroxybutanoyl-CoA(4-) ⇌ crotonoyl-CoA(4-) + H2O  (cytosol)
   Genes: g.31202.CDS.355 or g.31202.CDS.2863 or g.31202.CDS.909 or g.31202.CDS.1091 or g.31202.CDS.1860 or g.31202.CDS.519

106. 3-hydroxyacyl-CoA dehydrogenase (3-oxohexanoyl-CoA), EC 1.1.1.211, 1.1.1.35
   3-Oxohexanoyl-CoA + H+ + NADH ⇌ (S)-3-Hydroxyhexanoyl-CoA + NAD+  (cytosol)
   Genes: ((g.31202.CDS.822 or g.31202.CDS.1577 or g.31202.CDS.1860 or g.31202.CDS.1464) and g.31202.CDS.1577) or (g.31202.CDS.1464 or g.31202.CDS.1577 or g.31202.CDS.1860 or g.31202.CDS.822)

107. 3-hydroxyacyl-CoA dehydrogenase (3-oxooctanoyl-CoA), EC 1.1.1.211, 1.1.1.35
   3-Oxooctanoyl-CoA + H+ + NADH ⇌ (S)-3-Hydroxyoctanoyl-CoA + NAD+  (cytosol)
   Genes: (g.31202.CDS.1577 and (g.31202.CDS.822 or g.31202.CDS.1577 or g.31202.CDS.1860 or g.31202.CDS.1464)) or (g.31202.CDS.822 or g.31202.CDS.1464 or g.31202.CDS.1860 or g.31202.CDS.1577)

108. 3-hydroxyacyl-CoA dehydratase (3-hydroxyoctanoyl-CoA), EC 4.2.1.17, 4.2.1.74
   (S)-3-Hydroxyoctanoyl-CoA ⇌ H2O + trans-Oct-2-enoyl-CoA  (cytosol)
   Genes: g.31202.CDS.519 or g.31202.CDS.355 or g.31202.CDS.2863 or g.31202.CDS.1091 or g.31202.CDS.909 or g.31202.CDS.1860

109. acyl-CoA dehydrogenase (octanoyl-CoA), reversed
   H+ + NADH + trans-Oct-2-enoyl-CoA → NAD+ + Octanoyl-CoA (n-C8:0CoA)  (cytosol)
   Genes: g.31202.CDS.908 or g.31202.CDS.2138

110. 3-hydroxyacyl-CoA dehydrogenase (3-oxodecanoyl-CoA), EC 1.1.1.211, 1.1.1.35
   3-Oxodecanoyl-CoA + H+ + NADH ⇌ (S)-3-Hydroxydecanoyl-CoA + NAD+  (cytosol)
   Genes: (g.31202.CDS.1577 and (g.31202.CDS.822 or g.31202.CDS.1464 or g.31202.CDS.1577 or g.31202.CDS.1860)) or (g.31202.CDS.822 or g.31202.CDS.1464 or g.31202.CDS.1577 or g.31202.CDS.1860)

111. 3-hydroxyacyl-CoA dehydratase (3-hydroxydecanoyl-CoA), EC 4.2.1.17, 4.2.1.74
   (S)-3-Hydroxydecanoyl-CoA ⇌ trans-Dec-2-enoyl-CoA + H2O  (cytosol)
   Genes: g.31202.CDS.519 or g.31202.CDS.1860 or g.31202.CDS.909 or g.31202.CDS.1091 or g.31202.CDS.2863 or g.31202.CDS.355

112. acyl-CoA dehydrogenase (decanoyl-CoA), reversed
   trans-Dec-2-enoyl-CoA + H+ + NADH → Decanoyl-CoA (n-C10:0CoA) + NAD+  (cytosol)
   Genes: g.31202.CDS.908 or g.31202.CDS.2138

113. 3-hydroxyacyl-CoA dehydrogenase (3-oxododecanoyl-CoA), EC 1.1.1.211, 1.1.1.35
   3-Oxododecanoyl-CoA + H+ + NADH ⇌ (S)-3-Hydroxydodecanoyl-CoA + NAD+  (cytosol)
   Genes: (g.31202.CDS.1577 and (g.31202.CDS.822 or g.31202.CDS.1860 or g.31202.CDS.1577 or g.31202.CDS.1464)) or (g.31202.CDS.1860 or g.31202.CDS.1577 or g.31202.CDS.1464 or g.31202.CDS.822)

114. 3-hydroxyacyl-CoA dehydratase (3-hydroxydodecanoyl-CoA), EC 4.2.1.17, 4.2.1.74
   (S)-3-Hydroxydodecanoyl-CoA ⇌ trans-Dodec-2-enoyl-CoA + H2O  (cytosol)
   Genes: g.31202.CDS.1860 or g.31202.CDS.1091 or g.31202.CDS.909 or g.31202.CDS.2863 or g.31202.CDS.355 or g.31202.CDS.519

115. acyl-CoA dehydrogenase (dodecanoyl-CoA), reversed
   trans-Dodec-2-enoyl-CoA + H+ + NADH → Dodecanoyl-CoA (n-C12:0CoA) + NAD+  (cytosol)
   Genes: g.31202.CDS.2138 or g.31202.CDS.908

116. 3-hydroxyacyl-CoA dehydrogenase (3-oxotetradecanoyl-CoA), EC 1.1.1.211, 1.1.1.35
   3-Oxotetradecanoyl-CoA + H+ + NADH ⇌ (S)-3-Hydroxytetradecanoyl-CoA + NAD+  (cytosol)
   Genes: ((g.31202.CDS.822 or g.31202.CDS.1464 or g.31202.CDS.1860 or g.31202.CDS.1577) and g.31202.CDS.1577) or (g.31202.CDS.822 or g.31202.CDS.1464 or g.31202.CDS.1577 or g.31202.CDS.1860)

117. 3-hydroxyacyl-CoA dehydratase (3-hydroxytetradecanoyl-CoA), EC 4.2.1.17, 4.2.1.74
   (S)-3-Hydroxytetradecanoyl-CoA ⇌ H2O + trans-Tetradec-2-enoyl-CoA  (cytosol)
   Genes: g.31202.CDS.519 or g.31202.CDS.355 or g.31202.CDS.2863 or g.31202.CDS.909 or g.31202.CDS.1091 or g.31202.CDS.1860

118. acyl-CoA dehydrogenase (tetradecanoyl-CoA), reversed
   H+ + NADH + trans-Tetradec-2-enoyl-CoA → NAD+ + Tetradecanoyl-CoA (n-C14:0CoA)  (cytosol)
   Genes: g.31202.CDS.908 or g.31202.CDS.2138

119. 3-hydroxyacyl-CoA dehydrogenase (3-oxohexadecanoyl-CoA), EC 1.1.1.211, 1.1.1.35
   3-oxopalmitoyl-CoA(4-) + H+ + NADH ⇌ (S)-3-Hydroxyhexadecanoyl-CoA + NAD+  (cytosol)
   Genes: (g.31202.CDS.1577 and (g.31202.CDS.822 or g.31202.CDS.1464 or g.31202.CDS.1577 or g.31202.CDS.1860)) or (g.31202.CDS.1577 or g.31202.CDS.1860 or g.31202.CDS.1464 or g.31202.CDS.822)

120. 3-hydroxyacyl-CoA dehydratase (3-hydroxyhexadecanoyl-CoA), EC 4.2.1.17, 4.2.1.74
   (S)-3-Hydroxyhexadecanoyl-CoA ⇌ H2O + trans-Hexadec-2-enoyl-CoA  (cytosol)
   Genes: g.31202.CDS.355 or g.31202.CDS.2863 or g.31202.CDS.909 or g.31202.CDS.1091 or g.31202.CDS.1860 or g.31202.CDS.519

121. acyl-CoA dehydrogenase (hexadecanoyl-CoA), irreversible
   H+ + trans-Hexadec-2-enoyl-CoA + NADH → NAD+ + Palmitoyl-CoA (n-C16:0CoA)  (cytosol)
   Genes: g.31202.CDS.2138 or g.31202.CDS.908

122. 3-hydroxyadipyl-CoA dehydrogenase (NADH), EC 1.1.1.157, 1.1.1.35
   (3S)-3-Hydroxyadipyl-CoA + NAD+ → H+ + NADH + 3-Oxoadipyl-CoA  (cytosol)
   Genes: (g.31202.CDS.1577 and (g.31202.CDS.822 or g.31202.CDS.1464 or g.31202.CDS.1860 or g.31202.CDS.1577)) or (g.31202.CDS.822 or g.31202.CDS.1464 or g.31202.CDS.1860 or g.31202.CDS.1577)

123. beta-ketoacyl-ACP synthase, EC 2.3.1.-, 2.3.1.179, 2.3.1.180
   Acetyl-ACP + H+ + Malonyl-[acyl-carrier protein] → acyl carrier protein + Acetoacetyl-ACP + CO2  (cytosol)
   Genes: (g.31202.CDS.2458 and unknown gene) or g.31202.CDS.2641

124. 3-oxoacyl-[acyl-carrier-protein] reductase (n-C4:0), EC 1.1.1.100
   Acetoacetyl-ACP + H+ + NADPH ⇌ (3R)-3-Hydroxyacyl-[acyl-carrier protein] + NADP+  (cytosol)
   Genes: g.31202.CDS.1160 or g.31202.CDS.212 or g.31202.CDS.1458 or g.31202.CDS.740 or g.31202.CDS.369 or g.31202.CDS.1699 or g.31202.CDS.2429 or g.31202.CDS.2166 or g.31202.CDS.2409 or g.31202.CDS.577

125. 3-hydroxyacyl-[acyl-carrier-protein] dehydratase (n-C4:0), EC 4.2.1.58
   (3R)-3-Hydroxyacyl-[acyl-carrier protein] → But-2-enoyl-[acyl-carrier protein] + H2O  (cytosol)

126. enoyl-[acyl-carrier-protein] reductase (NADH) (n-C4:0), EC 2.3.1.-
   But-2-enoyl-[acyl-carrier protein] + H+ + NADH → Butyryl-ACP (n-C4:0ACP) + NAD+  (cytosol)
   Genes: g.31202.CDS.939

127. 3-oxoacyl-[acyl-carrier-protein] synthase (n-C6:0), EC 2.3.1.86
   Butyryl-ACP (n-C4:0ACP) + H+ + Malonyl-[acyl-carrier protein] → 3-Oxohexanoyl-[acyl-carrier protein] + acyl carrier protein + CO2  (cytosol)
   Genes: (g.31202.CDS.2458 and unknown gene) or g.31202.CDS.2641

128. 3-oxoacyl-[acyl-carrier-protein] reductase (n-C6:0), EC 1.1.1.100, 2.3.1.-, 2.3.1.85
   3-Oxohexanoyl-[acyl-carrier protein] + H+ + NADPH ⇌ (R)-3-Hydroxyhexanoyl-[acyl-carrier protein] + NADP+  (cytosol)
   Genes: g.31202.CDS.1699 or g.31202.CDS.369 or g.31202.CDS.2429 or g.31202.CDS.2166 or g.31202.CDS.2409 or g.31202.CDS.577 or g.31202.CDS.1160 or g.31202.CDS.212 or g.31202.CDS.1458 or g.31202.CDS.740

129. 3-hydroxyacyl-[acyl-carrier-protein] dehydratase (n-C6:0), EC 2.3.1.-, 2.3.1.85, 2.3.1.86
   (R)-3-Hydroxyhexanoyl-[acyl-carrier protein] → H2O + trans-Hex-2-enoyl-[acyl-carrier protein]  (cytosol)

130. enoyl-[acyl-carrier-protein] reductase (NADH) (n-C6:0), EC 2.3.1.-
   H+ + NADH + trans-Hex-2-enoyl-[acyl-carrier protein] → Hexanoyl-ACP (n-C6:0ACP) + NAD+  (cytosol)
   Genes: g.31202.CDS.939

131. 3-oxoacyl-[acyl-carrier-protein] synthase (n-C8:0), EC 2.3.1.86
   H+ + Hexanoyl-ACP (n-C6:0ACP) + Malonyl-[acyl-carrier protein] → 3-Oxooctanoyl-[acyl-carrier protein] + acyl carrier protein + CO2  (cytosol)
   Genes: (g.31202.CDS.2458 and unknown gene) or g.31202.CDS.2641

132. 3-oxoacyl-[acyl-carrier-protein] reductase (n-C8:0), EC 1.1.1.100, 2.3.1.-, 2.3.1.85
   3-Oxooctanoyl-[acyl-carrier protein] + H+ + NADPH ⇌ (R)-3-Hydroxyoctanoyl-[acyl-carrier protein] + NADP+  (cytosol)
   Genes: g.31202.CDS.2166 or g.31202.CDS.1699 or g.31202.CDS.369 or g.31202.CDS.2429 or g.31202.CDS.577 or g.31202.CDS.2409 or g.31202.CDS.212 or g.31202.CDS.1160 or g.31202.CDS.740 or g.31202.CDS.1458

133. 3-hydroxyacyl-[acyl-carrier-protein] dehydratase (n-C8:0), EC 2.3.1.-, 2.3.1.85, 2.3.1.86
   (R)-3-Hydroxyoctanoyl-[acyl-carrier protein] → H2O + trans-Oct-2-enoyl-[acyl-carrier protein]  (cytosol)

134. enoyl-[acyl-carrier-protein] reductase (NADH) (n-C8:0), EC 2.3.1.-
   H+ + NADH + trans-Oct-2-enoyl-[acyl-carrier protein] → NAD+ + Octanoyl-ACP (n-C8:0ACP)  (cytosol)
   Genes: g.31202.CDS.939

135. 3-oxoacyl-[acyl-carrier-protein] synthase (n-C10:0), EC 2.3.1.86
   H+ + Malonyl-[acyl-carrier protein] + Octanoyl-ACP (n-C8:0ACP) → 3-Oxodecanoyl-[acyl-carrier protein] + acyl carrier protein + CO2  (cytosol)
   Genes: (g.31202.CDS.2458 and unknown gene) or g.31202.CDS.2641

136. 3-oxoacyl-[acyl-carrier-protein] reductase (n-C10:0), EC 1.1.1.100, 2.3.1.-, 2.3.1.85
   3-Oxodecanoyl-[acyl-carrier protein] + H+ + NADPH ⇌ (R)-3-Hydroxydecanoyl-[acyl-carrier protein] + NADP+  (cytosol)
   Genes: g.31202.CDS.2166 or g.31202.CDS.2429 or g.31202.CDS.369 or g.31202.CDS.1699 or g.31202.CDS.577 or g.31202.CDS.2409 or g.31202.CDS.212 or g.31202.CDS.1160 or g.31202.CDS.740 or g.31202.CDS.1458

137. 3-hydroxyacyl-[acyl-carrier-protein] dehydratase (n-C10:0), EC 2.3.1.-, 2.3.1.85, 2.3.1.86
   (R)-3-Hydroxydecanoyl-[acyl-carrier protein] → H2O + trans-Dec-2-enoyl-[acyl-carrier protein]  (cytosol)

138. enoyl-[acyl-carrier-protein] reductase (NADH) (n-C10:0), EC 2.3.1.-
   H+ + NADH + trans-Dec-2-enoyl-[acyl-carrier protein] → Decanoyl-ACP (n-C10:0ACP) + NAD+  (cytosol)
   Genes: g.31202.CDS.939

139. 3-oxoacyl-[acyl-carrier-protein] synthase (n-C12:0), EC 2.3.1.86
   Decanoyl-ACP (n-C10:0ACP) + H+ + Malonyl-[acyl-carrier protein] → 3-Oxododecanoyl-[acyl-carrier protein] + acyl carrier protein + CO2  (cytosol)
   Genes: (g.31202.CDS.2458 and unknown gene) or g.31202.CDS.2641

140. 3-oxoacyl-[acyl-carrier-protein] reductase (n-C12:0), EC 1.1.1.100, 2.3.1.-, 2.3.1.85
   3-Oxododecanoyl-[acyl-carrier protein] + H+ + NADPH ⇌ (R)-3-Hydroxydodecanoyl-[acyl-carrier protein] + NADP+  (cytosol)
   Genes: g.31202.CDS.1160 or g.31202.CDS.212 or g.31202.CDS.1458 or g.31202.CDS.740 or g.31202.CDS.2429 or g.31202.CDS.369 or g.31202.CDS.1699 or g.31202.CDS.2166 or g.31202.CDS.2409 or g.31202.CDS.577

141. 3-hydroxyacyl-[acyl-carrier-protein] dehydratase (n-C12:0), EC 2.3.1.-, 2.3.1.85, 2.3.1.86
   (R)-3-Hydroxydodecanoyl-[acyl-carrier protein] → H2O + trans-Dodec-2-enoyl-[acyl-carrier protein]  (cytosol)

142. enoyl-[acyl-carrier-protein] reductase (NADH) (n-C12:0), EC 2.3.1.-
   H+ + NADH + trans-Dodec-2-enoyl-[acyl-carrier protein] → Dodecanoyl-ACP (n-C12:0ACP) + NAD+  (cytosol)
   Genes: g.31202.CDS.939